EMBL GEMs Schlesneria paludicola DSM 18645, a genome-scale metabolic model of Schlesneria paludicola DSM 18645: subsystems with one or two reactions
The model file names no subsystems; reactions are grouped by the subsystem or pathway that their identifiers have in BiGG, VMH, KEGG or MetaCyc, so a group may be only a fragment of its pathway.

- CoA + 3-Oxoadipyl-CoA -> Acetyl-CoA + Succinyl-CoA in the cytosol. 3-oxoadipyl-CoA thiolase (EC 2.3.1.174), encoded by WP_010585435.1.
Subsystem: Benzoate degradation

- N-Acetyl-D-glucosamine 6-phosphate <-> N-Acetyl-D-glucosamine 1-phosphate in the cytosol. Phosphoacetylglucosamine mutase (EC 5.4.2.3), no gene assigned.
Subsystem: Aminosugars metabolism

- ATP + CoA + Propionate (n-C3:0) -> AMP + Propanoyl-CoA + Diphosphate in the cytosol. Acetyl-CoA synthase (propionate) (EC 6.2.1.17), no gene assigned.
Subsystem: Propanoate metabolism

- ATP + Deoxycytidine -> ADP + DCMP + H+ in the cytosol. Deoxycytidine kinase (EC 2.7.1.145, 2.7.1.213, 2.7.1.74), no gene assigned.
- ATP + 2-(Formamido)-N1-(5-phospho-D-ribosyl)acetamidine -> ADP + 5-amino-1-(5-phospho-D-ribosyl)imidazole + H+ + Phosphate in the cytosol. Phosphoribosylaminoimidazole synthetase (EC 6.3.3.1), encoded by WP_010582685.1.
Subsystem: Nucleotides and nucleic acids

- AMP + Inorganic triphosphate <-> ADP + Diphosphate in the cytosol. Adenylate kinase (Inorganic triphosphate) (EC 2.7.4.3), encoded by WP_010587563.1.
- ATP + Ammonium + UTP -> ADP + CTP + 2 H+ + Phosphate in the cytosol. CTP synthase  NH3 (EC 6.3.4.2), encoded by WP_010588185.1.
Subsystem: Nucleotide Metabolism

- 5-amino-1-(5-phospho-D-ribosyl)imidazole + 2 H+ -> 4-Amino-5-hydroxymethyl-2-methylpyrimidine + Glycolaldehyde + Phosphate in the cytosol. 4 amino 5 hydroxymethyl 2 methylpyrimidine synthetase, encoded by WP_083842892.1.
Subsystem: Thiamine metabolism

- 5-amino-1-(5-phospho-D-ribosyl)imidazole + H2O -> 4-Amino-5-hydroxymethyl-2-methylpyrimidine + Glycolaldehyde + 0.5 O2 + Phosphate in the cytosol. 4 amino 5 hydroxymethyl 2 methylpyrimidine synthetase, encoded by WP_083842892.1.
- Dethiobiotin + 2 Sulfur -> Biotin + H+ + Hydrogen sulfide in the cytosol. Biotin synthase (EC 2.8.1.6), encoded by WP_010582234.1.
Subsystem: Coenzymes and prosthetic groups

- 5-amino-1-(5-phospho-D-ribosyl)imidazole + ATP + CO2 + H2O -> 5-amino-1-(5-phospho-D-ribosyl)imidazole-4-carboxylate + ADP + 2 H+ + Phosphate in the cytosol. Phosphoribosylaminoimidazole carboxylase  ATP dependent, encoded by WP_010584298.1 and WP_010584299.1.
Subsystem: Purine metabolism (De novo)

- 2-Oxoglutarate + D-Alanine <-> D-Glutamate + Pyruvate in the cytosol. D-alanine transaminase (EC 2.6.1.21), no gene assigned.
Subsystem: Stickland Reaction

- D-Glyceraldehyde + H+ + NADPH -> Glycerol + NADP+ in the cytosol. Alcohol dehydrogenase  glycerol  NADP (EC 1.1.1.72), encoded by WP_010585606.1.
- D-Glyceraldehyde + H2O + NAD+ -> (R)-Glycerate + 2 H+ + NADH in the cytosol. D-Glyceraldehyde dehydrogenase (EC 1.2.1.3), encoded by WP_029246780.1.
Subsystem: Glycerolipid metabolism

- Formaldehyde + H2O + NAD+ -> Formate + 2 H+ + NADH in the cytosol. Aldehyde dehydrogenase  formaldehyde  NAD (EC 1.2.1.46), encoded by WP_029246780.1.
Subsystem: Redox Metabolism

- Dihydroxyacetone phosphate -> Methylglyoxal + Phosphate in the cytosol. Methylglyoxal synthase (EC 4.2.3.3), spontaneous (no gene).
- H+ + Methylglyoxal + NADPH -> Acetol + NADP+ in the cytosol. Aldose reductase (methylglyoxal) (EC 1.1.1.-), encoded by WP_010584353.1 or WP_010585923.1.
Subsystem: Methylglyoxal Metabolism

- 2-Demethylmenaquinone 8 + S-Adenosyl-L-methionine + H+ -> S-Adenosyl-L-homocysteine + Menaquinol 8 in the cytosol. S-adenosylmethione:2-demthylmenaquinone methyltransferase (menaquinone 8), encoded by WP_010582201.1.
Subsystem: Ubiquinone Biosynthesis

- Adenosine 5'-phosphosulfate + Reduced thioredoxin -> AMP + 2 H+ + Sulfite + Oxidized thioredoxin in the cytosol. Adenosine 5'-phosphosulfate reductase; (EC 1.8.4.10), encoded by WP_010587800.1.
- 3 H2O + 3 NADP+ + Methanethiol <-> 4 H+ + Methanesulfonate + 3 NADPH in the cytosol. Metanesulfonate reductase  NADPH2 (EC 1.8.2.2), no gene assigned.
Subsystem: Sulfur metabolism

- 2 H+ [cytosol] + 2 Ferricytochrome c-553 [cytosol] + Menaquinol 6 [cytosol] -> 4 H+ [extracellular space] + Menaquinone 6 [cytosol] + 2 Ferrocytochrome c-553 [cytosol]. BC10 new, no gene assigned.
- D-Lactate + Menaquinone 6 -> Pyruvate + Menaquinol 6 in the cytosol. LDH D1, encoded by WP_010588390.1.
Subsystem: Respiratory chain

- Betaine aldehyde + H2O + NAD+ -> Glycine betaine + 2 H+ + NADH in the cytosol. Betaine-aldehyde dehydrogenase (EC 1.2.1.8), encoded by WP_010584296.1.
- Glycine + H+ + Lipoylprotein -> CO2 + S Aminomethyldihydrolipoylprotein in the cytosol. Glycine-cleavage complex (EC 1.4.4.2), no gene assigned.
Subsystem: Glycine, serine and threonine metabolism

- Betaine aldehyde + H2O + NADP+ -> Glycine betaine + 2 H+ + NADPH in the cytosol. Betaine-aldehyde dehydrogenase (EC 1.2.1.8), encoded by WP_010584296.1.
- H2O + Choline sulfate -> Choline + H+ + Sulfate in the cytosol. CHOLINE-SULFATASE-RXN (EC 3.1.6.6), encoded by WP_010584917.1.
Subsystem: Alternate Carbon and Nitrogen source, Amines and Polyamines Metabolism

- 2 H+ + Hydrogen peroxide + 2 Ferrocytochrome c-553 -> 2 H2O + 2 Ferricytochrome c-553 in the cytosol. CCP (EC 1.11.1.5), encoded by WP_010582314.1.
Subsystem: ROS Detoxification

- Phosphate + Cellobiose <-> D-Glucose 1-phosphate + D-Glucose in the cytosol. Cellobiose phosphorylase (EC 2.4.1.20), encoded by WP_010583409.1.
Subsystem: Cellulose Metabolism

- Choline + NAD+ -> Betaine aldehyde + H+ + NADH in the cytosol. Choline dehydrogenase (EC 1.1.1.1), encoded by WP_010585161.1.
Subsystem: Other Amino Acid Metabolism

- Choline + FAD -> Betaine aldehyde + FADH2 in the cytosol. Choline dehydrogenase  FAD dependent (EC 1.1.99.1), encoded by WP_010581899.1.
Subsystem: Other function

- 2 H2O + Cyanophycin (multi-Larginyl-poli [L--aspartic acid]) polimer (n+2) -> L-Arginine + L-Aspartate + Cyanophycin (multi-Larginyl-poli [L--aspartic acid]) polimer (n) in the cytosol. Cyanophycinase, encoded by WP_010587305.1.
- L-Arginine + L-Aspartate + 2 ATP + Cyanophycin (multi-Larginyl-poli [L--aspartic acid]) polimer (n) -> 2 ADP + 2 H+ + 2 Phosphate + Cyanophycin (multi-Larginyl-poli [L--aspartic acid]) polimer (n+2) in the cytosol. Cyanophycin sinthetase, encoded by WP_010586080.1.
Subsystem: cyanophycin metabolism

- 2-Dehydro-3-deoxy-D-gluconate [extracellular space] + H+ [extracellular space] <-> 2-Dehydro-3-deoxy-D-gluconate [cytosol] + H+ [cytosol]. 2-dehydro-3-deoxy-D-gluconate transport via proton symport, reversible, no gene assigned.
- H+ [extracellular space] + D-Sorbitol [extracellular space] -> H+ [cytosol] + D-Sorbitol [cytosol]. D sorbitol transport in via proton symport, encoded by WP_010585073.1.
Subsystem: Secondary transporters

- Dihydroneopterin -> Glycolaldehyde + 2 Amino 4 hydroxy 6 hydroxymethyl 7 8 dihydropteridine in the cytosol. Dihydroneopterin aldolase, no gene assigned.
- Chorismate + Ammonium -> 4-amino-4-deoxychorismate + H2O in the cytosol. PABB (EC 2.6.1.85), encoded by WP_010586071.1.
Subsystem: Folate biosynthesis

- GTP + 3 H2O -> Formate + 2 H+ + Diphosphate + 2 5 Diamino 6 hydroxy 4 5 phosphoribosylamino pyrimidine in the cytosol. GTP cyclohydrolase II, encoded by WP_010586722.1.
- H+ + H2O + 2 5 Diamino 6 hydroxy 4 5 phosphoribosylamino pyrimidine -> 5-Amino-6-(5'-phosphoribosylamino)uracil + Ammonium in the cytosol. Diaminohydroxyphosphoribosylaminopyrimidine deaminase, no gene assigned.
Subsystem: Riboflavin metabolism

- 3-Dehydroshikimate -> H2O + 3,4-Dihydroxybenzoate in the cytosol. Dehydroshikimate dehydratase (EC 4.2.1.118), encoded by WP_010584753.1.
Subsystem: Aromatic Compounds Degradation, B Ketoadipate pathway

- D-Fructose 1-phosphate <-> Dihydroxyacetone phosphate + D-Glyceraldehyde in the cytosol. D Fructose 1 phosphate D glyceraldehyde 3 phosphate lyase (EC 4.1.2.13), encoded by WP_010583236.1.
- NAD+ + D-Sorbitol -> D-Fructose + H+ + NADH in the cytosol. D sorbitol dehydrogenase  D fructose producing (EC 1.1.1.15), encoded by WP_010587679.1 or WP_029246574.1.
Subsystem: Fructose and mannose metabolism

- Formate + NAD+ -> CO2 + NADH in the cytosol. Formate dehydrogenase (EC 1.2.1.2), encoded by WP_010584887.1 and WP_010584888.1.
Subsystem: Methane metabolism

- 2 Flavodoxin semi oxidized + NADPH -> 2 Flavodoxin reduced + H+ + NADP+ in the cytosol. Flavodoxin reductase (NADPH), no gene assigned.
Subsystem: Iron uptake and metabolism

- D-Galactarate [extracellular space] + H+ [extracellular space] <-> D-Galactarate [cytosol] + H+ [cytosol]. D-galactarte transport via proton symport, reversible, encoded by WP_010583611.1.
- D-Glucarate [extracellular space] + H+ [extracellular space] <-> D-Glucarate [cytosol] + H+ [cytosol]. D-glucarate transport via proton symport, reversible, encoded by WP_010583611.1 or WP_010586146.1.
Subsystem: Putative Transporters

- Alpha-D-Galactose 1-phosphate + H+ + UTP <-> Diphosphate + UDPgalactose in the cytosol. Galactose 1 phosphate uridylyltransferase (EC 2.7.7.64), encoded by WP_010582996.1.
Subsystem: Galactose metabolism

- 5,6,7,8-Tetrahydrofolate + S Aminomethyldihydrolipoylprotein -> 5,10-Methylenetetrahydrofolate + Ammonium + Dihydrolipolprotein in the cytosol. Glycine cleavage complex (EC 2.1.2.10), encoded by WP_010584905.1.
Subsystem: One carbon pool by folate

- Glycolate + O2 -> Glyoxylate + Hydrogen peroxide in the cytosol. Glycolate oxidase (EC 1.1.3.15), encoded by WP_010581834.1 and WP_010582599.1 and WP_010583784.1.
- Glyoxylate + H2O + NAD+ -> 2 H+ + NADH + Oxalate in the cytosol. Glyoxylate oxidase, encoded by WP_029246780.1.
Subsystem: Glyoxylate and dicarboxylate metabolism

- Isocitrate + NAD+ <-> 2-Oxoglutarate + CO2 + NADH in the cytosol. Isocitrate dehydrogenase (NAD) (EC 1.1.1.41), encoded by WP_010584231.1.
Subsystem: Citrate cycle (TCA cycle)

- Acetyl-CoA + 20 H+ + 7 Malonyl-CoA + 14 NADPH -> 7 CO2 + 8 CoA + 6 H2O + Hexadecanoate (n-C16:0) + 14 NADP+ in the cytosol. B-ketoacyl synthetase (palmitate, n-C16:0) (EC 2.3.1.85), encoded by (WP_010585222.1 and WP_010586911.1) or (WP_010581675.1 and WP_010586911.1 and WP_010586914.1 and WP_010587301.1 and WP_010587390.1 and WP_010587391.1).
Subsystem: Fatty acid elongation

- H2O + Maltose -> 2 D-Glucose in the cytosol. Alpha glucosidase (EC 3.2.1.20), encoded by WP_010587444.1.
Subsystem: Starch and sucrose metabolism

- D-Glucose 6-phosphate -> 1D-myo-Inositol 1-phosphate in the cytosol. Myo Inositol 1 phosphate synthase (EC 5.5.1.4), no gene assigned.
Subsystem: Inositol phosphate metabolism

- CoA + NAD+ + Propanal <-> H+ + NADH + Propanoyl-CoA in the cytosol. Methylmalonate-semialdehyde dehydrogenase (propanol) (EC 1.2.1.87), encoded by WP_010584977.1.
Subsystem: 1 2 Propanediol Catabolism

- H+ + Ammonia <-> Ammonium in the cytosol. Ammomnium proton dissociation, spontaneous (no gene).
Subsystem: Other

- ATP + H2O -> ADP + H+ + Phosphate in the cytosol. Nucleoside-triphosphatase (ATP) (EC 3.6.4.9), encoded by WP_010581878.1 or WP_010582076.1 or WP_010582177.1 or WP_010584696.1.
- ATP + H2O -> ADP + H+ + Phosphate in the cytosol. ATP maintenance requirement (EC 3.6.1.15, 3.6.1.3, 3.6.1.5), spontaneous (no gene).
Subsystem: Biomass and maintenance functions

- Nitrate + Reduced thioredoxin -> H2O + Nitrite + Oxidized thioredoxin in the cytosol. NTRARz, encoded by WP_010584019.1.
Subsystem: Nitrite metabolism

- H+ + Oxalate -> CO2 + Formate in the cytosol. Oxalate decarboxylase (EC 4.1.1.2), encoded by WP_010582000.1.
Subsystem: Photorespiration/Glyoxylate Degredation

- H+ + Pyruvate + Lipoamide -> CO2 + S-Acetyldihydrolipoamide in the cytosol. Pyruvate dehydrogenase (lipoamide) (EC 1.2.4.1), encoded by WP_010585999.1 or WP_083843024.1.
- CoA + S-Acetyldihydrolipoamide <-> Acetyl-CoA + Dihydrolipoamide in the cytosol. Pyruvate dehydrogenase (dihydrolipoamide) reversible (EC 2.3.1.12), encoded by WP_010584758.1.
Subsystem: Gluconeogenesis

- ATP + Diphosphate -> ADP + Inorganic triphosphate in the cytosol. Polyphosphate kinase, encoded by WP_010586797.1 or WP_010586803.1.
- ATP + Phosphate -> ADP + Diphosphate in the cytosol. Polyphosphate kinase, encoded by WP_010586797.1.
Subsystem: Respiration

- O2 + Pyridoxine -> Hydrogen peroxide + Pyridoxal in the cytosol. Pyridoxine oxidase (EC 1.4.3.5), encoded by WP_010582967.1.
Subsystem: Vitamin B6 metabolism

- 2 Hydrogen peroxide + Pyridoxamine -> 2 H2O + Ammonium + 0.5 O2 + Pyridoxal in the cytosol. Pyridoxal oxidase (EC 1.4.3.5), encoded by WP_010582967.1.
Subsystem: Pyridoxine Metabolism

- H2O + Raffinose -> D-Fructose + Melibiose in the cytosol. Raffinose hydrolyzing enzyme (EC 3.2.1.26), encoded by WP_010583931.1.
Subsystem: Raffinose Metabolism

- H2O + Raffinose -> D-Fructose + Melibiose in the periplasm. Raffinose hydrolase (EC 3.2.1.26), encoded by WP_010583931.1.
Subsystem: Alternate Carbon source

- ATP + D-Ribulose -> ADP + H+ + D-Ribulose 5-phosphate in the cytosol. RBK Dr (EC 2.7.1.16, 2.7.1.47), encoded by WP_010585865.1.
Subsystem: Pentose and glucuronate interconversions

- D-Fructose 6-phosphate + UDPglucose -> H+ + Sucrose 6-phosphate + UDP in the cytosol. Sucrose phosphate synthase (EC 2.4.1.14), encoded by WP_010586338.1.
- H2O + Sucrose 6-phosphate -> Phosphate + Sucrose in the cytosol. Sucrose-phosphate phosphatase (EC 3.1.3.24), encoded by WP_083842980.1.
Subsystem: Glycogen and sucrose metabolism

- 8 H+ + Sulfite + 6 Reduced ferredoxin -> 3 H2O + Hydrogen sulfide + 6 Oxidized ferredoxin in the cytosol. Ferredoxin-sulfite reductase (EC 1.8.7.1), encoded by WP_010586595.1.
Subsystem: Sulfur Cysteine and methionine metabolism

- DTDP-L-rhamnose + NADP+ <-> DTDP-4-dehydro-6-deoxy-L-mannose + H+ + NADPH in the cytosol. DTDP-4-dehydrorhamnose reductase (EC 1.1.1.133), encoded by WP_010588098.1.
Subsystem: Lipopolysaccharide biosynthesis

- Hydrogen peroxide + Reduced thioredoxin -> 2 H2O + Oxidized thioredoxin in the cytosol. Hydrogen peroxide reductase (thioredoxin) (EC 1.11.1.16), encoded by WP_010588100.1 or (WP_010584019.1 and WP_010586496.1) or (WP_010584019.1 and WP_010588452.1) or (WP_010587428.1 and WP_029247829.1) or (WP_029247310.1 and WP_029247829.1).
Subsystem: Cofactor and Prosthetic Group Metabolism

- DUMP + Reduced FMN + 5,10-Methylenetetrahydrofolate -> DTMP + FMN + 5,6,7,8-Tetrahydrofolate in the cytosol. TMDSf (EC 2.1.1.45), no gene assigned.
Subsystem: Nucleotide interconversion

- 2-Oxoglutarate + L-Tryptophan <-> L-Glutamate + Indolepyruvate in the cytosol. Tryptophan transaminase (EC 2.6.1.27), encoded by WP_010584836.1 or WP_010587044.1.
Subsystem: Tryptophan metabolism